One subsystem of tarmodelspmobe2 (hongzhonglu/AlphaGEM), a genome-scale metabolic model of an organism or community that the file does not name: 11 reactions and 11 genes.

1. 2-hexaprenyl-6-methoxyphenol monooxygenase, EC 1.14.13.-, 2.1.1.114, 2.1.1.201, 2.1.1.64, 2.7.-.-
   2-hexaprenyl-6-methoxyphenol + oxygen => 2-hexaprenyl-6-methoxy-1,4-benzoquinone + H2O  (mitochondrion)
   Genes: (O94453 and Q9Y7Z9 and O13850 and O14138 and O74421 and O74826) or (O94453 and Q9Y7Z9 and O13850 and P87230 and O74421 and O74826)
   Evidence: PMID 15792955

2. 2-hexaprenyl-6-methoxy-1,4-benzoquinone methyltransferase, EC 1.14.13.-, 2.1.1.114, 2.1.1.201, 2.1.1.64, 2.7.-.-
   2-hexaprenyl-6-methoxy-1,4-benzoquinone + S-adenosyl-L-methionine => 2-hexaprenyl-6-methoxy-3-methyl-1,4-benzoquinone + H+ + S-adenosyl-L-homocysteine  (mitochondrion)
   Genes: (O94453 and Q9Y7Z9 and O13850 and O14138 and O74421 and O74826) or (O94453 and Q9Y7Z9 and O13850 and P87230 and O74421 and O74826)
   Evidence: PMID 15792955

3. quinone oxidoreductase, EC 1.14.13.-, 2.1.1.114, 2.1.1.201, 2.1.1.64, 2.7.-.-
   2-hexaprenyl-6-methoxy-3-methyl-1,4-benzoquinone + H+ + NADH + oxygen => 2-hexaprenyl-5-hydroxy-6-methoxy-3-methyl-1,4-benzoquinone + H2O + NAD  (mitochondrion)
   Genes: (O94453 and Q9Y7Z9 and O13850 and O14138 and O74421 and O74826) or (O94453 and Q9Y7Z9 and O13850 and P87230 and O74421 and O74826)

4. hexaprenyldihydroxybenzoate methyltransferase, EC 1.14.13.-, 2.1.1.114, 2.1.1.201, 2.1.1.64, 2.7.-.-
   2-hexaprenyl-5-hydroxy-6-methoxy-3-methyl-1,4-benzoquinone + H+ + S-adenosyl-L-methionine => S-adenosyl-L-homocysteine + ubiquinol-6  (mitochondrion)
   Genes: (O94453 and Q9Y7Z9 and O13850 and O14138 and O74421 and O74826) or (O94453 and Q9Y7Z9 and O13850 and P87230 and O74421 and O74826)

5. 3-hexaprenyl-4,5-dihydroxybenzoate hydroxylase
   3-hexaprenyl-4-hydroxybenzoic acid + 0.5 oxygen => 3-hexaprenyl-4,5-dihydroxybenzoic acid  (cytosol)
   Genes: unknown gene
   Evidence: PMID 15792955

6. 4-hydroxybenzoate formation
   4-hydroxybenzoyl-CoA + H2O => 4-hydroxybenzoate + coenzyme A + H+  (mitochondrion)
   Evidence: PMID 11583838

7. hydroxybenzoate octaprenyltransferase, EC 2.5.1.39
   4-hydroxybenzoate + hexaprenyl diphosphate => 3-hexaprenyl-4-hydroxybenzoic acid + diphosphate  (mitochondrion)
   Genes: Q10252

8. geranylgeranyltranstransferase
   geranylgeranyl diphosphate + isopentenyl diphosphate => diphosphate + pentaprenyl diphosphate  (cytosol)
   Evidence: PMID 15792955

9. S-adenosyl-L-methionine:3-hexaprenyl-4,5-dihydroxylate O-methyltransferase, EC 1.14.13.-, 2.1.1.114, 2.1.1.201, 2.1.1.64, 2.7.-.-
   3-hexaprenyl-4,5-dihydroxybenzoic acid + S-adenosyl-L-methionine => 3-hexaprenyl-4-hydroxy-5-methoxybenzoic acid + H+ + S-adenosyl-L-homocysteine  (mitochondrion)
   Genes: (O94453 and Q9Y7Z9 and O13850 and O14138 and O74421 and O74826) or (O94453 and Q9Y7Z9 and O13850 and P87230 and O74421 and O74826)
   Evidence: PMID 15792955

10. chorismate pyruvate lyase
   chorismate => 4-hydroxybenzoate + pyruvate  (cytosol)

11. NADPH2:quinone oxidoreductase, EC 1.6.5.5
   H+ + NADPH + 2 quinone <=> NADP(+) + 2 1,4-benzosemiquinone  (cytosol)
   Genes: P78870 or Q9P6I8 or O74489
   Note: added after new annotation (PR #142)

Genes: O94453, Q9Y7Z9, O13850, O14138, O74421, O74826, P87230, Q10252, P78870, Q9P6I8, O74489

Subsystem: Ubiquinone and other terpenoid-quinone biosynthesis